One subsystem of NT5001 (franciscozorrilla/melanie_screen_GEMs), a genome-scale metabolic model of an organism or community that the file does not name: 4 reactions and 2 genes.
The model file names no subsystems; reactions are grouped by the subsystem or pathway that their identifiers have in BiGG, VMH, KEGG or MetaCyc, so a group may be only a fragment of its pathway.

1. Hydroxymethylpyrimidine kinase (CTP)
   4-Amino-5-hydroxymethyl-2-methylpyrimidine + CTP → 4-Amino-2-methyl-5-phosphomethylpyrimidine + CDP + H+  (cytosol)
   Genes: NZ_AP025240_1_3963

2. Hydroxymethylpyrimidine kinase (UTP)
   4-Amino-5-hydroxymethyl-2-methylpyrimidine + UTP → 4-Amino-2-methyl-5-phosphomethylpyrimidine + H+ + UDP  (cytosol)
   Genes: NZ_AP025240_1_3963

3. Hydroxymethylpyrimidine kinase (GTP)
   4-Amino-5-hydroxymethyl-2-methylpyrimidine + GTP → 4-Amino-2-methyl-5-phosphomethylpyrimidine + GDP + H+  (cytosol)
   Genes: NZ_AP025240_1_3963

4. Phosphopantothenate-cysteine ligase, EC 6.3.2.5
   D-4'-Phosphopantothenate + CTP + L-Cysteine → N-((R)-4-Phosphopantothenoyl)-L-cysteine + CDP + H+ + Phosphate  (cytosol)
   Genes: NZ_AP025240_1_2825

Genes: NZ_AP025240_1_3963, NZ_AP025240_1_2825

Subsystem: Vitamins and Cofactor Biosynthesis